One subsystem of S_parasanguinis (behzadk/ParaGEM), a genome-scale metabolic model of an organism or community that the file does not name: 6 reactions and 5 genes.
The model file names no subsystems; reactions are grouped by the subsystem or pathway that their identifiers have in BiGG, VMH, KEGG or MetaCyc, so a group may be only a fragment of its pathway.

1. Calcium transport via ABC system, EC 3.6.3.8
   ATP [cytosol] + H2O [cytosol] + Calcium [extracellular space] → ADP [cytosol] + Calcium [cytosol] + H+ [cytosol] + Phosphate [cytosol]
   Genes: AEH55882_1

2. NADH dehydrogenase (ubiquinone-8 & 3 protons) (periplasm), EC 1.6.5.3
   4 H+ [cytosol] + Nicotinamide adenine dinucleotide - reduced [cytosol] + Ubiquinone-8 [cytosol] → Nicotinamide adenine dinucleotide [cytosol] + Ubiquinol-8 [cytosol] + 3 H+ [periplasm]

3. Pyruvate oxidase
   H2O + Pyruvate + Ubiquinone-8 → Acetate + CO2 + Ubiquinol-8  (cytosol)
   Genes: AEH56225_1

4. Trimethylamine N-oxide reductase (demethylmenaquinol 8)
   2-Demethylmenaquinol 8 [cytosol] + H+ [extracellular space] + Trimethylamine N-oxide [extracellular space] → 2-Demethylmenaquinone 8 [cytosol] + H2O [extracellular space] + Trimethylamine [extracellular space]

5. Thioredoxin reductase (NADPH), EC 1.8.1.9
   H+ + Nicotinamide adenine dinucleotide phosphate - reduced + Oxidized thioredoxin → Nicotinamide adenine dinucleotide phosphate + Reduced thioredoxin  (cytosol)
   Genes: AEH55271_1 or AEH56703_1 or AEH57027_1

6. Trithionate Reductase
   Ubiquinol-8 [cytosol] + Trithionate [extracellular space] → 4 H+ [cytosol] + Ubiquinone-8 [cytosol] + Sulfite [extracellular space] + Thiosulfate [extracellular space]

Subsystem: Oxidative Phosphorylation